Results_151006_Anaerobic_0.25_iMM904_NADcorrected_1127_FTHFLm (tlawrence3/Tasmanian-Devil): Tryptophan metabolism
Organism: Saccharomyces cerevisiae S288C
3 reactions and 3 genes.
The model file names no subsystems; reactions are grouped by the subsystem or pathway that their identifiers have in BiGG, VMH, KEGG or MetaCyc, so a group may be only a fragment of its pathway.

reaction | equation | compartment | EC | gene rule | PMID
Acetyl CoA C acetyltransferase  mitochondrial | 2 Acetyl_CoA => Acetoacetyl_CoA + Coenzyme_A | mitochondrion | 2.3.1.9 | ERG10 [YPL028W] | -
Quinolinate Synthase  Eukaryotic | 2 Amino 3 carboxymuconate semialdehyde => H2O + H + Quinolinate | cytosol | - | - | -
Tryptophan transaminase | 2_Oxoglutarate + L_Tryptophan <=> L_Glutamate + Indolepyruvate | cytosol | 2.6.1.27 | ARO8 [YGL202W] or ARO9 [YHR137W] | -

Genes: ERG10, ARO8, ARO9